A KEGG organism pathway
Organism: Dyella terrae (Prokaryotes > Bacteria > other Gammaproteobacteria > Dyella) (part 1 of 8)
Projected from a reference pathway through KEGG orthologs, so not all of it need apply to this organism.

Reaction sequence 1:
(1) Acetyl-[acyl-carrier protein] + Malonyl-[acyl-carrier protein] <=> Acetoacetyl-[acp]. Acetyl-[acyl-carrier protein] + Malonyl-[acyl-carrier protein] <=> Acetoacetyl-[acp] + CO2 + Acyl-carrier protein (R04355, EC 2.3.1.179, 2.3.1.41). Catalysed by 3-oxoacyl-[acyl-carrier-protein] synthase I: DYST_03270; 3-oxoacyl-[acyl-carrier-protein] synthase II: DYST_04898.
(2) Acetoacetyl-[acp] <=> (3R)-3-Hydroxybutanoyl-[acyl-carrier protein]. (3R)-3-Hydroxybutanoyl-[acyl-carrier protein] + NADP+ <=> Acetoacetyl-[acp] + NADPH + H+ (R04533, EC 1.1.1.100). Catalysed by 3-oxoacyl-[acyl-carrier protein] reductase: DYST_01086, DYST_01719, DYST_02978, DYST_03267, DYST_04121, DYST_04896.
(3) (3R)-3-Hydroxybutanoyl-[acyl-carrier protein] <=> But-2-enoyl-[acyl-carrier protein]. (3R)-3-Hydroxybutanoyl-[acyl-carrier protein] <=> But-2-enoyl-[acyl-carrier protein] + H2O (R04428, EC 4.2.1.59). Catalysed by 3-hydroxyacyl-[acyl-carrier-protein] dehydratase: DYST_03261, DYST_04479.
(4) But-2-enoyl-[acyl-carrier protein] <=> Butyryl-[acp]. Butyryl-[acp] + NAD+ <=> But-2-enoyl-[acyl-carrier protein] + NADH + H+ (R04429, EC 1.3.1.9). Catalysed by enoyl-[acyl-carrier protein] reductase / trans-2-enoyl-CoA reductase (NAD+): DYST_00396.
(5) Butyryl-[acp] + Malonyl-[acyl-carrier protein] <=> 3-Oxohexanoyl-[acp]. Butyryl-[acp] + Malonyl-[acyl-carrier protein] <=> 3-Oxohexanoyl-[acp] + CO2 + Acyl-carrier protein (R04952, EC 2.3.1.179, 2.3.1.41). Catalysed by 3-oxoacyl-[acyl-carrier-protein] synthase I: DYST_03270; 3-oxoacyl-[acyl-carrier-protein] synthase II: DYST_04898.
(6) 3-Oxohexanoyl-[acp] <=> (3R)-3-Hydroxyhexanoyl-[acyl-carrier protein]. (3R)-3-Hydroxyhexanoyl-[acyl-carrier protein] + NADP+ <=> 3-Oxohexanoyl-[acp] + NADPH + H+ (R04953, EC 1.1.1.100). Catalysed by 3-oxoacyl-[acyl-carrier protein] reductase: DYST_01086, DYST_01719, DYST_02978, DYST_03267, DYST_04121, DYST_04896.
(7) (3R)-3-Hydroxyhexanoyl-[acyl-carrier protein] <=> trans-Hex-2-enoyl-[acp]. (3R)-3-Hydroxyhexanoyl-[acyl-carrier protein] <=> trans-Hex-2-enoyl-[acp] + H2O (R04954, EC 4.2.1.59). Catalysed by 3-hydroxyacyl-[acyl-carrier-protein] dehydratase: DYST_03261, DYST_04479.
(8) trans-Hex-2-enoyl-[acp] <=> Hexanoyl-[acp]. Hexanoyl-[acp] + NAD+ <=> trans-Hex-2-enoyl-[acp] + NADH + H+ (R04955, EC 1.3.1.9). Catalysed by enoyl-[acyl-carrier protein] reductase / trans-2-enoyl-CoA reductase (NAD+): DYST_00396.
(9) Hexanoyl-[acp] + Malonyl-[acyl-carrier protein] <=> 3-Oxooctanoyl-[acp]. Hexanoyl-[acp] + Malonyl-[acyl-carrier protein] <=> 3-Oxooctanoyl-[acp] + CO2 + Acyl-carrier protein (R04957, EC 2.3.1.179, 2.3.1.41). Catalysed by 3-oxoacyl-[acyl-carrier-protein] synthase I: DYST_03270; 3-oxoacyl-[acyl-carrier-protein] synthase II: DYST_04898.
(10) 3-Oxooctanoyl-[acp] <=> (3R)-3-Hydroxyoctanoyl-[acyl-carrier protein]. (3R)-3-Hydroxyoctanoyl-[acyl-carrier protein] + NADP+ <=> 3-Oxooctanoyl-[acp] + NADPH + H+ (R04536, EC 1.1.1.100). Catalysed by 3-oxoacyl-[acyl-carrier protein] reductase: DYST_01086, DYST_01719, DYST_02978, DYST_03267, DYST_04121, DYST_04896.
(11) (3R)-3-Hydroxyoctanoyl-[acyl-carrier protein] <=> trans-Oct-2-enoyl-[acp]. (3R)-3-Hydroxyoctanoyl-[acyl-carrier protein] <=> trans-Oct-2-enoyl-[acp] + H2O (R04537, EC 4.2.1.59). Catalysed by 3-hydroxyacyl-[acyl-carrier-protein] dehydratase: DYST_03261, DYST_04479.
(12) trans-Oct-2-enoyl-[acp] <=> Octanoyl-[acp]. Octanoyl-[acp] + NAD+ <=> trans-Oct-2-enoyl-[acp] + NADH + H+ (R04958, EC 1.3.1.9). Catalysed by enoyl-[acyl-carrier protein] reductase / trans-2-enoyl-CoA reductase (NAD+): DYST_00396.
(13) Octanoyl-[acp] + Malonyl-[acyl-carrier protein] <=> 3-Oxodecanoyl-[acp]. Octanoyl-[acp] + Malonyl-[acyl-carrier protein] <=> 3-Oxodecanoyl-[acp] + CO2 + Acyl-carrier protein (R04960, EC 2.3.1.179, 2.3.1.41). Catalysed by 3-oxoacyl-[acyl-carrier-protein] synthase I: DYST_03270; 3-oxoacyl-[acyl-carrier-protein] synthase II: DYST_04898.
(14) 3-Oxodecanoyl-[acp] <=> (3R)-3-Hydroxydecanoyl-[acyl-carrier protein]. (3R)-3-Hydroxydecanoyl-[acyl-carrier protein] + NADP+ <=> 3-Oxodecanoyl-[acp] + NADPH (R04534, EC 1.1.1.100). Catalysed by 3-oxoacyl-[acyl-carrier protein] reductase: DYST_01086, DYST_01719, DYST_02978, DYST_03267, DYST_04121, DYST_04896.
(15) (3R)-3-Hydroxydecanoyl-[acyl-carrier protein] <=> trans-Dec-2-enoyl-[acp]. (3R)-3-Hydroxydecanoyl-[acyl-carrier protein] <=> trans-Dec-2-enoyl-[acp] + H2O (R04535, EC 4.2.1.59). Catalysed by 3-hydroxyacyl-[acyl-carrier-protein] dehydratase: DYST_03261, DYST_04479.
(16) trans-Dec-2-enoyl-[acp] <=> Decanoyl-[acp]. Decanoyl-[acp] + NAD+ <=> trans-Dec-2-enoyl-[acp] + NADH + H+ (R04961, EC 1.3.1.9). Catalysed by enoyl-[acyl-carrier protein] reductase / trans-2-enoyl-CoA reductase (NAD+): DYST_00396.
(17) Decanoyl-[acp] + Malonyl-[acyl-carrier protein] <=> 3-Oxododecanoyl-[acp]. Decanoyl-[acp] + Malonyl-[acyl-carrier protein] <=> 3-Oxododecanoyl-[acp] + CO2 + Acyl-carrier protein (R04963, EC 2.3.1.179, 2.3.1.41). Catalysed by 3-oxoacyl-[acyl-carrier-protein] synthase I: DYST_03270; 3-oxoacyl-[acyl-carrier-protein] synthase II: DYST_04898.
(18) 3-Oxododecanoyl-[acp] <=> (3R)-3-Hydroxydodecanoyl-[acyl-carrier protein]. (3R)-3-Hydroxydodecanoyl-[acyl-carrier protein] + NADP+ <=> 3-Oxododecanoyl-[acp] + NADPH + H+ (R04964, EC 1.1.1.100). Catalysed by 3-oxoacyl-[acyl-carrier protein] reductase: DYST_01086, DYST_01719, DYST_02978, DYST_03267, DYST_04121, DYST_04896.
(19) (3R)-3-Hydroxydodecanoyl-[acyl-carrier protein] <=> trans-Dodec-2-enoyl-[acp]. (3R)-3-Hydroxydodecanoyl-[acyl-carrier protein] <=> trans-Dodec-2-enoyl-[acp] + H2O (R04965, EC 4.2.1.59). Catalysed by 3-hydroxyacyl-[acyl-carrier-protein] dehydratase: DYST_03261, DYST_04479.
(20) trans-Dodec-2-enoyl-[acp] <=> Dodecanoyl-[acyl-carrier protein]. Dodecanoyl-[acyl-carrier protein] + NAD+ <=> trans-Dodec-2-enoyl-[acp] + NADH + H+ (R04724, EC 1.3.1.9). Catalysed by enoyl-[acyl-carrier protein] reductase / trans-2-enoyl-CoA reductase (NAD+): DYST_00396.
(21) Dodecanoyl-[acyl-carrier protein] + Malonyl-[acyl-carrier protein] <=> 3-Oxotetradecanoyl-[acp]. Dodecanoyl-[acyl-carrier protein] + Malonyl-[acyl-carrier protein] <=> 3-Oxotetradecanoyl-[acp] + CO2 + Acyl-carrier protein (R04726, EC 2.3.1.179, 2.3.1.41). Catalysed by 3-oxoacyl-[acyl-carrier-protein] synthase I: DYST_03270; 3-oxoacyl-[acyl-carrier-protein] synthase II: DYST_04898.
(22) 3-Oxotetradecanoyl-[acp] <=> (3R)-3-Hydroxytetradecanoyl-[acyl-carrier protein]. (3R)-3-Hydroxytetradecanoyl-[acyl-carrier protein] + NADP+ <=> 3-Oxotetradecanoyl-[acp] + NADPH + H+ (R04566, EC 1.1.1.100). Catalysed by 3-oxoacyl-[acyl-carrier protein] reductase: DYST_01086, DYST_01719, DYST_02978, DYST_03267, DYST_04121, DYST_04896.
(23) (3R)-3-Hydroxytetradecanoyl-[acyl-carrier protein] <=> trans-Tetradec-2-enoyl-[acp]. (3R)-3-Hydroxytetradecanoyl-[acyl-carrier protein] <=> trans-Tetradec-2-enoyl-[acp] + H2O (R04568, EC 4.2.1.59). Catalysed by 3-hydroxyacyl-[acyl-carrier-protein] dehydratase: DYST_03261, DYST_04479.
(24) trans-Tetradec-2-enoyl-[acp] <=> Tetradecanoyl-[acp]. Tetradecanoyl-[acp] + NAD+ <=> trans-Tetradec-2-enoyl-[acp] + NADH + H+ (R04966, EC 1.3.1.9). Catalysed by enoyl-[acyl-carrier protein] reductase / trans-2-enoyl-CoA reductase (NAD+): DYST_00396.
(25) Tetradecanoyl-[acp] + Malonyl-[acyl-carrier protein] <=> 3-Oxohexadecanoyl-[acp]. Tetradecanoyl-[acp] + Malonyl-[acyl-carrier protein] <=> 3-Oxohexadecanoyl-[acp] + CO2 + Acyl-carrier protein (R04968, EC 2.3.1.179, 2.3.1.41). Catalysed by 3-oxoacyl-[acyl-carrier-protein] synthase I: DYST_03270; 3-oxoacyl-[acyl-carrier-protein] synthase II: DYST_04898.
(26) 3-Oxohexadecanoyl-[acp] <=> (3R)-3-Hydroxypalmitoyl-[acyl-carrier protein]. (3R)-3-Hydroxypalmitoyl-[acyl-carrier protein] + NADP+ <=> 3-Oxohexadecanoyl-[acp] + NADPH + H+ (R04543, EC 1.1.1.100). Catalysed by 3-oxoacyl-[acyl-carrier protein] reductase: DYST_01086, DYST_01719, DYST_02978, DYST_03267, DYST_04121, DYST_04896.
(27) (3R)-3-Hydroxypalmitoyl-[acyl-carrier protein] <=> trans-Hexadec-2-enoyl-[acp]. (3R)-3-Hydroxypalmitoyl-[acyl-carrier protein] <=> trans-Hexadec-2-enoyl-[acp] + H2O (R04544, EC 4.2.1.59). Catalysed by 3-hydroxyacyl-[acyl-carrier-protein] dehydratase: DYST_03261, DYST_04479.
(28) trans-Hexadec-2-enoyl-[acp] <=> Hexadecanoyl-[acp]. Hexadecanoyl-[acp] + NAD+ <=> trans-Hexadec-2-enoyl-[acp] + NADH + H+ (R04969, EC 1.3.1.9). Catalysed by enoyl-[acyl-carrier protein] reductase / trans-2-enoyl-CoA reductase (NAD+): DYST_00396.

Reaction sequence 2:
(1) Palmitoyl-CoA <=> trans-Hexadec-2-enoyl-CoA. Palmitoyl-CoA + FAD <=> trans-Hexadec-2-enoyl-CoA + FADH2 (R01279, EC 1.3.8.7, 1.3.8.8, 1.3.99.-). Catalysed by acyl-CoA dehydrogenase: DYST_04056; long-chain-acyl-CoA dehydrogenase: DYST_01082; acyl-CoA dehydrogenase: DYST_02088.
(2) trans-Hexadec-2-enoyl-CoA <=> (S)-3-Hydroxyhexadecanoyl-CoA. (S)-3-Hydroxyhexadecanoyl-CoA <=> trans-Hexadec-2-enoyl-CoA + H2O (R04738, EC 4.2.1.17). Catalysed by 3-hydroxyacyl-CoA dehydrogenase / enoyl-CoA hydratase / 3-hydroxybutyryl-CoA epimerase: DYST_00877.
(3) (S)-3-Hydroxyhexadecanoyl-CoA <=> 3-Oxopalmitoyl-CoA. (S)-3-Hydroxyhexadecanoyl-CoA + NAD+ <=> 3-Oxopalmitoyl-CoA + NADH + H+ (R04737, EC 1.1.1.35). Catalysed by 3-hydroxyacyl-CoA dehydrogenase / enoyl-CoA hydratase / 3-hydroxybutyryl-CoA epimerase: DYST_00877; 3-hydroxyacyl-CoA dehydrogenase: DYST_00439, DYST_01088.
(4) 3-Oxopalmitoyl-CoA <=> Tetradecanoyl-CoA + Acetyl-CoA. Tetradecanoyl-CoA + Acetyl-CoA <=> CoA + 3-Oxopalmitoyl-CoA (R03991, EC 2.3.1.16). Catalysed by acetyl-CoA acyltransferase: DYST_00438.
(5) Tetradecanoyl-CoA <=> trans-Tetradec-2-enoyl-CoA. Tetradecanoyl-CoA + FAD <=> trans-Tetradec-2-enoyl-CoA + FADH2 (R03990, EC 1.3.8.7, 1.3.8.8, 1.3.99.-). Catalysed by acyl-CoA dehydrogenase: DYST_04056; long-chain-acyl-CoA dehydrogenase: DYST_01082; acyl-CoA dehydrogenase: DYST_02088.
(6) trans-Tetradec-2-enoyl-CoA <=> (S)-3-Hydroxytetradecanoyl-CoA. (S)-3-Hydroxytetradecanoyl-CoA <=> trans-Tetradec-2-enoyl-CoA + H2O (R04740, EC 4.2.1.17). Catalysed by 3-hydroxyacyl-CoA dehydrogenase / enoyl-CoA hydratase / 3-hydroxybutyryl-CoA epimerase: DYST_00877.
(7) (S)-3-Hydroxytetradecanoyl-CoA <=> 3-Oxotetradecanoyl-CoA. (S)-3-Hydroxytetradecanoyl-CoA + NAD+ <=> 3-Oxotetradecanoyl-CoA + NADH (R04739, EC 1.1.1.35). Catalysed by 3-hydroxyacyl-CoA dehydrogenase / enoyl-CoA hydratase / 3-hydroxybutyryl-CoA epimerase: DYST_00877; 3-hydroxyacyl-CoA dehydrogenase: DYST_00439, DYST_01088.
(8) 3-Oxotetradecanoyl-CoA <=> Lauroyl-CoA + Acetyl-CoA. Lauroyl-CoA + Acetyl-CoA <=> CoA + 3-Oxotetradecanoyl-CoA (R03858, EC 2.3.1.16). Catalysed by acetyl-CoA acyltransferase: DYST_00438.
(9) Lauroyl-CoA <=> 2-trans-Dodecenoyl-CoA. Lauroyl-CoA + FAD <=> 2-trans-Dodecenoyl-CoA + FADH2 (R03857, EC 1.3.8.7, 1.3.8.8, 1.3.99.-). Catalysed by acyl-CoA dehydrogenase: DYST_04056; long-chain-acyl-CoA dehydrogenase: DYST_01082; acyl-CoA dehydrogenase: DYST_02088.
(10) 2-trans-Dodecenoyl-CoA <=> (S)-3-Hydroxydodecanoyl-CoA. (S)-3-Hydroxydodecanoyl-CoA <=> 2-trans-Dodecenoyl-CoA + H2O (R04170, EC 4.2.1.17). Catalysed by 3-hydroxyacyl-CoA dehydrogenase / enoyl-CoA hydratase / 3-hydroxybutyryl-CoA epimerase: DYST_00877.
(11) (S)-3-Hydroxydodecanoyl-CoA <=> 3-Oxododecanoyl-CoA. (S)-3-Hydroxydodecanoyl-CoA + NAD+ <=> 3-Oxododecanoyl-CoA + NADH + H+ (R04741, EC 1.1.1.35). Catalysed by 3-hydroxyacyl-CoA dehydrogenase / enoyl-CoA hydratase / 3-hydroxybutyryl-CoA epimerase: DYST_00877; 3-hydroxyacyl-CoA dehydrogenase: DYST_00439, DYST_01088.
(12) 3-Oxododecanoyl-CoA <=> Decanoyl-CoA + Acetyl-CoA. Decanoyl-CoA + Acetyl-CoA <=> CoA + 3-Oxododecanoyl-CoA (R04742, EC 2.3.1.16). Catalysed by acetyl-CoA acyltransferase: DYST_00438.
(13) Decanoyl-CoA <=> trans-Dec-2-enoyl-CoA. Decanoyl-CoA + FAD <=> trans-Dec-2-enoyl-CoA + FADH2 (R04754, EC 1.3.8.7, 1.3.8.8, 1.3.99.-). Catalysed by acyl-CoA dehydrogenase: DYST_04056; long-chain-acyl-CoA dehydrogenase: DYST_01082; acyl-CoA dehydrogenase: DYST_02088.
(14) trans-Dec-2-enoyl-CoA <=> (S)-Hydroxydecanoyl-CoA. (S)-Hydroxydecanoyl-CoA <=> trans-Dec-2-enoyl-CoA + H2O (R04744, EC 4.2.1.17). Catalysed by 3-hydroxyacyl-CoA dehydrogenase / enoyl-CoA hydratase / 3-hydroxybutyryl-CoA epimerase: DYST_00877.
(15) (S)-Hydroxydecanoyl-CoA <=> 3-Oxodecanoyl-CoA. (S)-Hydroxydecanoyl-CoA + NAD+ <=> 3-Oxodecanoyl-CoA + NADH + H+ (R04743, EC 1.1.1.35). Catalysed by 3-hydroxyacyl-CoA dehydrogenase: DYST_00439, DYST_01088.
(16) 3-Oxodecanoyl-CoA <=> Octanoyl-CoA + Acetyl-CoA. Octanoyl-CoA + Acetyl-CoA <=> CoA + 3-Oxodecanoyl-CoA (R03778, EC 2.3.1.16). Catalysed by acetyl-CoA acyltransferase: DYST_00438.
(17) Octanoyl-CoA <=> trans-Oct-2-enoyl-CoA. Octanoyl-CoA + FAD <=> trans-Oct-2-enoyl-CoA + FADH2 (R03777, EC 1.3.8.7, 1.3.8.8, 1.3.99.-). Catalysed by acyl-CoA dehydrogenase: DYST_04056; long-chain-acyl-CoA dehydrogenase: DYST_01082; acyl-CoA dehydrogenase: DYST_02088.
(18) trans-Oct-2-enoyl-CoA <=> (S)-3-Hydroxyoctanoyl-CoA. (S)-3-Hydroxyoctanoyl-CoA <=> trans-Oct-2-enoyl-CoA + H2O (R04746, EC 4.2.1.17). Catalysed by 3-hydroxyacyl-CoA dehydrogenase / enoyl-CoA hydratase / 3-hydroxybutyryl-CoA epimerase: DYST_00877.
(19) (S)-3-Hydroxyoctanoyl-CoA <=> 3-Oxooctanoyl-CoA. (S)-3-Hydroxyoctanoyl-CoA + NAD+ <=> 3-Oxooctanoyl-CoA + NADH + H+ (R04745, EC 1.1.1.35). Catalysed by 3-hydroxyacyl-CoA dehydrogenase / enoyl-CoA hydratase / 3-hydroxybutyryl-CoA epimerase: DYST_00877; 3-hydroxyacyl-CoA dehydrogenase: DYST_00439, DYST_01088.
(20) 3-Oxooctanoyl-CoA <=> Hexanoyl-CoA + Acetyl-CoA. Hexanoyl-CoA + Acetyl-CoA <=> CoA + 3-Oxooctanoyl-CoA (R04747, EC 2.3.1.16). Catalysed by acetyl-CoA acyltransferase: DYST_00438.
(21) Hexanoyl-CoA <=> trans-Hex-2-enoyl-CoA. Hexanoyl-CoA + FAD <=> trans-Hex-2-enoyl-CoA + FADH2 (R04751, EC 1.3.8.7, 1.3.8.8, 1.3.99.-). Catalysed by acyl-CoA dehydrogenase: DYST_04056; long-chain-acyl-CoA dehydrogenase: DYST_01082; acyl-CoA dehydrogenase: DYST_02088.
(22) trans-Hex-2-enoyl-CoA <=> (S)-Hydroxyhexanoyl-CoA. (S)-Hydroxyhexanoyl-CoA <=> trans-Hex-2-enoyl-CoA + H2O (R04749, EC 4.2.1.17). Catalysed by 3-hydroxyacyl-CoA dehydrogenase / enoyl-CoA hydratase / 3-hydroxybutyryl-CoA epimerase: DYST_00877.
(23) (S)-Hydroxyhexanoyl-CoA <=> 3-Oxohexanoyl-CoA. (S)-Hydroxyhexanoyl-CoA + NAD+ <=> 3-Oxohexanoyl-CoA + NADH + H+ (R04748, EC 1.1.1.35). Catalysed by 3-hydroxyacyl-CoA dehydrogenase / enoyl-CoA hydratase / 3-hydroxybutyryl-CoA epimerase: DYST_00877; 3-hydroxyacyl-CoA dehydrogenase: DYST_00439, DYST_01088.
(24) 3-Oxohexanoyl-CoA <=> Butanoyl-CoA + Acetyl-CoA. Acetyl-CoA + Butanoyl-CoA <=> CoA + 3-Oxohexanoyl-CoA (R01177, EC 2.3.1.16, 2.3.1.9). Catalysed by acetyl-CoA C-acetyltransferase: DYST_00464, DYST_01089, DYST_01616, DYST_02999; acetyl-CoA acyltransferase: DYST_00438.
(25) Butanoyl-CoA <=> Crotonoyl-CoA. Butanoyl-CoA + FAD <=> FADH2 + Crotonoyl-CoA (R01175, EC 1.3.8.7, 1.3.99.-). Catalysed by acyl-CoA dehydrogenase: DYST_04056; acyl-CoA dehydrogenase: DYST_02088.
(26) Crotonoyl-CoA <=> (S)-3-Hydroxybutanoyl-CoA. (S)-3-Hydroxybutanoyl-CoA <=> Crotonoyl-CoA + H2O (R03026, EC 4.2.1.150, 4.2.1.17). Catalysed by short-chain-enoyl-CoA hydratase: DYST_04629; 3-hydroxyacyl-CoA dehydrogenase / enoyl-CoA hydratase / 3-hydroxybutyryl-CoA epimerase: DYST_00877.
(27) (S)-3-Hydroxybutanoyl-CoA <=> Acetoacetyl-CoA. (S)-3-Hydroxybutanoyl-CoA + NAD+ <=> Acetoacetyl-CoA + NADH + H+ (R01975, EC 1.1.1.35). Catalysed by 3-hydroxyacyl-CoA dehydrogenase / enoyl-CoA hydratase / 3-hydroxybutyryl-CoA epimerase: DYST_00877; 3-hydroxyacyl-CoA dehydrogenase: DYST_00439, DYST_01088.
(28) Acetoacetyl-CoA <=> Acetyl-CoA. 2 Acetyl-CoA <=> CoA + Acetoacetyl-CoA (R00238, EC 2.3.1.16, 2.3.1.9). Catalysed by acetyl-CoA C-acetyltransferase: DYST_00464, DYST_01089, DYST_01616, DYST_02999; acetyl-CoA acyltransferase: DYST_00438.

Reaction sequence 3:
(1) Acetyl-CoA + Oxaloacetate <=> Citrate. Citrate + CoA <=> Acetyl-CoA + H2O + Oxaloacetate (R00351, EC 2.3.3.1, 2.3.3.5). Catalysed by citrate synthase: DYST_01336, DYST_03785; 2-methylcitrate synthase: DYST_01334.
(2) Citrate <=> Isocitrate. Citrate <=> cis-Aconitate + H2O (R01325, EC 4.2.1.3). Catalysed by aconitate hydratase: DYST_00261; aconitate hydratase 2 / 2-methylisocitrate dehydratase: DYST_00264. Then: Isocitrate <=> cis-Aconitate + H2O (R01900, EC 4.2.1.3). Catalysed by aconitate hydratase: DYST_00261; aconitate hydratase 2 / 2-methylisocitrate dehydratase: DYST_00264. Alternatively: Citrate <=> Isocitrate (R01324, EC 4.2.1.3). Catalysed by aconitate hydratase: DYST_00261; aconitate hydratase 2 / 2-methylisocitrate dehydratase: DYST_00264.
(3) Isocitrate <=> 2-Oxoglutarate. Isocitrate + NADP+ <=> Oxalosuccinate + NADPH + H+ (R01899, EC 1.1.1.42). Catalysed by isocitrate dehydrogenase: DYST_03364. Then: Oxalosuccinate <=> 2-Oxoglutarate + CO2 (R00268, EC 1.1.1.42). Catalysed by isocitrate dehydrogenase: DYST_03364. Alternatively: Isocitrate + NADP+ <=> 2-Oxoglutarate + CO2 + NADPH + H+ (R00267, EC 1.1.1.42). Catalysed by isocitrate dehydrogenase: DYST_03364. Alternatively: Isocitrate + NAD+ <=> 2-Oxoglutarate + CO2 + NADH + H+ (R00709, EC 1.1.1.41). Catalysed by isocitrate dehydrogenase (NAD+): DYST_04603.
(4) 2-Oxoglutarate + Enzyme N6-(lipoyl)lysine => [Dihydrolipoyllysine-residue succinyltransferase] S-succinyldihydrolipoyllysine. 2-Oxoglutarate + Thiamin diphosphate <=> 3-Carboxy-1-hydroxypropyl-ThPP + CO2 (R00621, EC 1.2.4.2). Catalysed by 2-oxoglutarate dehydrogenase E1 component: DYST_00024. Then: 3-Carboxy-1-hydroxypropyl-ThPP + Enzyme N6-(lipoyl)lysine <=> [Dihydrolipoyllysine-residue succinyltransferase] S-succinyldihydrolipoyllysine + Thiamin diphosphate (R03316, EC 1.2.4.2). Catalysed by 2-oxoglutarate dehydrogenase E1 component: DYST_00024. Alternatively: 2-Oxoglutarate + Enzyme N6-(lipoyl)lysine <=> [Dihydrolipoyllysine-residue succinyltransferase] S-succinyldihydrolipoyllysine + CO2 (R01700, EC 1.2.4.2). Catalysed by 2-oxoglutarate dehydrogenase E1 component: DYST_00024.
(5) [Dihydrolipoyllysine-residue succinyltransferase] S-succinyldihydrolipoyllysine => Succinyl-CoA + Enzyme N6-(dihydrolipoyl)lysine. Succinyl-CoA + Enzyme N6-(dihydrolipoyl)lysine <=> CoA + [Dihydrolipoyllysine-residue succinyltransferase] S-succinyldihydrolipoyllysine (R02570, EC 2.3.1.61). Catalysed by 2-oxoglutarate dehydrogenase E2 component (dihydrolipoamide succinyltransferase): DYST_00023.
(6) Enzyme N6-(dihydrolipoyl)lysine <=> Enzyme N6-(lipoyl)lysine. Enzyme N6-(dihydrolipoyl)lysine + NAD+ <=> Enzyme N6-(lipoyl)lysine + NADH + H+ (R07618, EC 1.8.1.4). Catalysed by dihydrolipoyl dehydrogenase: DYST_00022, DYST_03635.
(7) Succinyl-CoA <=> Succinate. ATP + Succinate + CoA <=> ADP + Orthophosphate + Succinyl-CoA (R00405, EC 6.2.1.5). Catalysed by succinyl-CoA synthetase alpha subunit: DYST_03987; succinyl-CoA synthetase beta subunit: DYST_03986. Alternatively: Succinyl-CoA + Acetate <=> Acetyl-CoA + Succinate (R10343, EC 2.8.3.18). Catalysed by succinyl-CoA:acetate CoA-transferase: DYST_01754.
(8) Succinate <=> Fumarate. Quinone + Succinate <=> Hydroquinone + Fumarate (R02164, EC 1.3.5.1). Catalysed by succinate dehydrogenase flavoprotein subunit: DYST_04861; succinate dehydrogenase iron-sulfur subunit: DYST_04862; succinate dehydrogenase cytochrome b subunit: DYST_04859; succinate dehydrogenase membrane anchor subunit: DYST_04860.
(9) Fumarate <=> (S)-Malate. (S)-Malate <=> Fumarate + H2O (R01082, EC 4.2.1.2). Catalysed by fumarate hydratase, class I: DYST_04091; fumarate hydratase, class II: DYST_00039.
(10) (S)-Malate <=> Oxaloacetate. (S)-Malate + NAD+ <=> Oxaloacetate + NADH + H+ (R00342, EC 1.1.1.37). Catalysed by malate dehydrogenase: DYST_01340.

Reaction sequence 4 (genes listed for only part of it):
(1) GTP <=> Formamidopyrimidine nucleoside triphosphate. GTP + H2O <=> Formamidopyrimidine nucleoside triphosphate (R00428, EC 3.5.4.16). Catalysed by GTP cyclohydrolase IA: DYST_02523; GTP cyclohydrolase IB: DYST_00632, DYST_01690.
(2) Formamidopyrimidine nucleoside triphosphate <=> 2,5-Diaminopyrimidine nucleoside triphosphate. Formamidopyrimidine nucleoside triphosphate + H2O <=> 2,5-Diaminopyrimidine nucleoside triphosphate + Formate (R05046, EC 3.5.4.16). Catalysed by GTP cyclohydrolase IA: DYST_02523; GTP cyclohydrolase IB: DYST_00632, DYST_01690.
(3) 2,5-Diaminopyrimidine nucleoside triphosphate <=> 2,5-Diamino-6-(5'-triphosphoryl-3',4'-trihydroxy-2'-oxopentyl)-amino-4-oxopyrimidine (R05048, EC 3.5.4.16). Catalysed by GTP cyclohydrolase IA: DYST_02523; GTP cyclohydrolase IB: DYST_00632, DYST_01690.
(4) 2,5-Diamino-6-(5'-triphosphoryl-3',4'-trihydroxy-2'-oxopentyl)-amino-4-oxopyrimidine <=> 7,8-Dihydroneopterin 3'-triphosphate. 7,8-Dihydroneopterin 3'-triphosphate + H2O <=> 2,5-Diamino-6-(5'-triphosphoryl-3',4'-trihydroxy-2'-oxopentyl)-amino-4-oxopyrimidine (R04639, EC 3.5.4.16). Catalysed by GTP cyclohydrolase IA: DYST_02523; GTP cyclohydrolase IB: DYST_00632, DYST_01690.
(5) 7,8-Dihydroneopterin 3'-triphosphate <=> Dihydroneopterin phosphate. Reaction R04638. No gene is listed for this step.
(6) Dihydroneopterin phosphate <=> 7,8-Dihydroneopterin. Reaction R04621. No gene is listed for this step.
* Alternative to steps 5-6: 7,8-Dihydroneopterin 3'-triphosphate <=> 7,8-Dihydroneopterin. 7,8-Dihydroneopterin 3'-triphosphate + 3 H2O <=> 7,8-Dihydroneopterin + 3 Orthophosphate (R04620, EC 3.1.3.1). Catalysed by alkaline phosphatase: DYST_02727.
(7) 7,8-Dihydroneopterin <=> 6-(Hydroxymethyl)-7,8-dihydropterin. 7,8-Dihydroneopterin <=> Glycolaldehyde + 6-(Hydroxymethyl)-7,8-dihydropterin (R03504, EC 4.1.2.25). Catalysed by 7,8-dihydroneopterin aldolase/epimerase/oxygenase: DYST_03484.
(8) 6-(Hydroxymethyl)-7,8-dihydropterin <=> 6-Hydroxymethyl-7,8-dihydropterin diphosphate. ATP + 6-(Hydroxymethyl)-7,8-dihydropterin <=> AMP + 6-Hydroxymethyl-7,8-dihydropterin diphosphate (R03503, EC 2.7.6.3). Catalysed by 2-amino-4-hydroxy-6-hydroxymethyldihydropteridine diphosphokinase: DYST_03485, DYST_04617.
(9) From the product of step 7: 6-(Hydroxymethyl)-7,8-dihydropterin <=> Dihydropteroate. 6-(Hydroxymethyl)-7,8-dihydropterin + 4-Aminobenzoate <=> Dihydropteroate + H2O (R03066, EC 2.5.1.15). Catalysed by dihydropteroate synthase: DYST_00270.
(10) From the product of step 8: 6-Hydroxymethyl-7,8-dihydropterin diphosphate <=> Dihydropteroate. 6-Hydroxymethyl-7,8-dihydropterin diphosphate + 4-Aminobenzoate <=> Diphosphate + Dihydropteroate (R03067, EC 2.5.1.15). Catalysed by dihydropteroate synthase: DYST_00270.
(11) Dihydropteroate <=> Dihydrofolate. ATP + Dihydropteroate + L-Glutamate <=> ADP + Orthophosphate + Dihydrofolate (R02237, EC 6.3.2.12, 6.3.2.17). Catalysed by dihydrofolate synthase / folylpolyglutamate synthase: DYST_01108.
(12) Dihydrofolate <=> Tetrahydrofolate. Tetrahydrofolate + NAD+ <=> Dihydrofolate + NADH + H+ (R00936, EC 1.5.1.3). Catalysed by dihydrofolate reductase: DYST_01997. Alternatively: Tetrahydrofolate + NADP+ <=> Dihydrofolate + NADPH + H+ (R00939, EC 1.5.1.3). Catalysed by dihydrofolate reductase: DYST_01997.

Reaction sequence 5:
(1) 5-Phospho-alpha-D-ribose 1-diphosphate + L-Glutamine <=> 5-Phosphoribosylamine. 5-Phosphoribosylamine + Diphosphate + L-Glutamate <=> L-Glutamine + 5-Phospho-alpha-D-ribose 1-diphosphate + H2O (R01072, EC 2.4.2.14). Catalysed by amidophosphoribosyltransferase: DYST_01105.
(2) 5-Phosphoribosylamine <=> 5'-Phosphoribosylglycinamide. ATP + 5-Phosphoribosylamine + Glycine <=> ADP + Orthophosphate + 5'-Phosphoribosylglycinamide (R04144, EC 6.3.4.13). Catalysed by phosphoribosylamine---glycine ligase: DYST_03222.
(3) 5'-Phosphoribosylglycinamide <=> 5'-Phosphoribosyl-N-formylglycinamide. 10-Formyltetrahydrofolate + 5'-Phosphoribosylglycinamide <=> Tetrahydrofolate + 5'-Phosphoribosyl-N-formylglycinamide (R04325, EC 2.1.2.2). Catalysed by phosphoribosylglycinamide formyltransferase 1: DYST_04141. Alternatively: Formate + ATP + 5'-Phosphoribosylglycinamide <=> ADP + Orthophosphate + 5'-Phosphoribosyl-N-formylglycinamide (R06974, EC 6.3.1.21). Catalysed by phosphoribosylglycinamide formyltransferase 2: DYST_04771.
(4) 5'-Phosphoribosyl-N-formylglycinamide <=> 2-(Formamido)-N1-(5'-phosphoribosyl)acetamidine. ATP + 5'-Phosphoribosyl-N-formylglycinamide + L-Glutamine + H2O <=> ADP + Orthophosphate + 2-(Formamido)-N1-(5'-phosphoribosyl)acetamidine + L-Glutamate (R04463, EC 6.3.5.3). Catalysed by phosphoribosylformylglycinamidine synthase: DYST_04182.
(5) 2-(Formamido)-N1-(5'-phosphoribosyl)acetamidine <=> Aminoimidazole ribotide. ATP + 2-(Formamido)-N1-(5'-phosphoribosyl)acetamidine <=> ADP + Orthophosphate + Aminoimidazole ribotide (R04208, EC 6.3.3.1). Catalysed by phosphoribosylformylglycinamidine cyclo-ligase: DYST_04142.
(6) Aminoimidazole ribotide <=> 5-Carboxyamino-1-(5-phospho-D-ribosyl)imidazole. ATP + Aminoimidazole ribotide + HCO3- <=> ADP + Orthophosphate + 5-Carboxyamino-1-(5-phospho-D-ribosyl)imidazole (R07404, EC 6.3.4.18). Catalysed by 5-(carboxyamino)imidazole ribonucleotide synthase: DYST_01952.
(7) 5-Carboxyamino-1-(5-phospho-D-ribosyl)imidazole <=> 1-(5-Phospho-D-ribosyl)-5-amino-4-imidazolecarboxylate (R07405, EC 5.4.99.18). Catalysed by 5-(carboxyamino)imidazole ribonucleotide mutase: DYST_01953.
(8) 1-(5-Phospho-D-ribosyl)-5-amino-4-imidazolecarboxylate <=> 1-(5'-Phosphoribosyl)-5-amino-4-(N-succinocarboxamide)-imidazole. ATP + 1-(5-Phospho-D-ribosyl)-5-amino-4-imidazolecarboxylate + L-Aspartate <=> ADP + Orthophosphate + 1-(5'-Phosphoribosyl)-5-amino-4-(N-succinocarboxamide)-imidazole (R04591, EC 6.3.2.6). Catalysed by phosphoribosylaminoimidazole-succinocarboxamide synthase: DYST_03649.
(9) 1-(5'-Phosphoribosyl)-5-amino-4-(N-succinocarboxamide)-imidazole <=> 1-(5'-Phosphoribosyl)-5-amino-4-imidazolecarboxamide. 1-(5'-Phosphoribosyl)-5-amino-4-(N-succinocarboxamide)-imidazole <=> Fumarate + 1-(5'-Phosphoribosyl)-5-amino-4-imidazolecarboxamide (R04559, EC 4.3.2.2). Catalysed by adenylosuccinate lyase: DYST_00038.
(10) 1-(5'-Phosphoribosyl)-5-amino-4-imidazolecarboxamide <=> 1-(5'-Phosphoribosyl)-5-formamido-4-imidazolecarboxamide. 10-Formyltetrahydrofolate + 1-(5'-Phosphoribosyl)-5-amino-4-imidazolecarboxamide <=> Tetrahydrofolate + 1-(5'-Phosphoribosyl)-5-formamido-4-imidazolecarboxamide (R04560, EC 2.1.2.3). Catalysed by phosphoribosylaminoimidazolecarboxamide formyltransferase / IMP cyclohydrolase: DYST_02483.
(11) 1-(5'-Phosphoribosyl)-5-formamido-4-imidazolecarboxamide <=> IMP. IMP + H2O <=> 1-(5'-Phosphoribosyl)-5-formamido-4-imidazolecarboxamide (R01127, EC 3.5.4.10). Catalysed by phosphoribosylaminoimidazolecarboxamide formyltransferase / IMP cyclohydrolase: DYST_02483.

Reaction sequence 6:
(1) beta-D-Glucose 6-phosphate <=> D-Glucono-1,5-lactone 6-phosphate. beta-D-Glucose 6-phosphate + NADP+ <=> D-Glucono-1,5-lactone 6-phosphate + NADPH + H+ (R02736, EC 1.1.1.363, 1.1.1.49). Catalysed by glucose-6-phosphate 1-dehydrogenase: DYST_00298, DYST_03176. Alternatively: beta-D-Glucose 6-phosphate + NAD+ <=> D-Glucono-1,5-lactone 6-phosphate + NADH + H+ (R10907, EC 1.1.1.363). Catalysed by glucose-6-phosphate 1-dehydrogenase: DYST_00298, DYST_03176.
(2) D-Glucono-1,5-lactone 6-phosphate <=> 6-Phospho-D-gluconate. D-Glucono-1,5-lactone 6-phosphate + H2O <=> 6-Phospho-D-gluconate (R02035, EC 3.1.1.31). Catalysed by 6-phosphogluconolactonase: nagB (DYST_03177).
(3) 6-Phospho-D-gluconate <=> D-Ribulose 5-phosphate. 6-Phospho-D-gluconate + NADP+ <=> D-Ribulose 5-phosphate + CO2 + NADPH + H+ (R01528, EC 1.1.1.44). Catalysed by 6-phosphogluconate dehydrogenase: DYST_00304, DYST_02809. Alternatively: 6-Phospho-D-gluconate + NAD+ <=> D-Ribulose 5-phosphate + CO2 + NADH + H+ (R10221, EC 1.1.1.343). Catalysed by 6-phosphogluconate dehydrogenase: DYST_00304, DYST_02809.
(4) D-Ribulose 5-phosphate <=> D-Xylulose 5-phosphate (R01529, EC 5.1.3.1). Catalysed by ribulose-phosphate 3-epimerase: DYST_03652.
(5) From the product of step 3: D-Ribulose 5-phosphate <=> D-Ribose 5-phosphate. D-Ribose 5-phosphate <=> D-Ribulose 5-phosphate (R01056, EC 5.3.1.6). Catalysed by ribose 5-phosphate isomerase A: DYST_03691.
(6) D-Ribose 5-phosphate + D-Xylulose 5-phosphate <=> Sedoheptulose 7-phosphate + D-Glyceraldehyde 3-phosphate. Sedoheptulose 7-phosphate + D-Glyceraldehyde 3-phosphate <=> D-Ribose 5-phosphate + D-Xylulose 5-phosphate (R01641, EC 2.2.1.1). Catalysed by transketolase: DYST_00303, DYST_02154, DYST_02862.
(7) Sedoheptulose 7-phosphate + D-Glyceraldehyde 3-phosphate <=> D-Erythrose 4-phosphate + D-Fructose 6-phosphate (R08575, EC 2.2.1.2). Catalysed by transaldolase: DYST_00300, DYST_02296.

Name of this pathway: Metabolic pathways - Dyella terrae
KEGG pathway dta01100
Class: Pathway map
